One subsystem of AGORA2 Anaerotruncus colihominis DSM 17241, a genome-scale metabolic model of Anaerotruncus colihominis DSM 17241, version 2.01: 128 reactions and 113 genes.

- ATP + H2O -> ADP + H+ + phosphate in the cytosol. Demand for ATP, Cytosolic, no gene assigned.
- -> DNA replication in the cytosol. DNA replication, encoded by (445972.6.peg.119 and 445972.6.peg.121 and 445972.6.peg.125 and 445972.6.peg.128) or 445972.6.peg.1242 or 445972.6.peg.1249 or 445972.6.peg.183 or 445972.6.peg.1908 or 445972.6.peg.1939 or 445972.6.peg.2051 or (445972.6.peg.2370 and 445972.6.peg.2803) or (445972.6.peg.2506 and 445972.6.peg.3579) or 445972.6.peg.2596 or 445972.6.peg.2601 or 445972.6.peg.2695 or 445972.6.peg.2705 or (445972.6.peg.2876 and 445972.6.peg.3183) or 445972.6.peg.2883 or 445972.6.peg.2931 or (445972.6.peg.3002 and 445972.6.peg.3850) or 445972.6.peg.3028 or (445972.6.peg.3052 and 445972.6.peg.3053) or (445972.6.peg.3198 and 445972.6.peg.3199) or 445972.6.peg.3580 or 445972.6.peg.517 or 445972.6.peg.62 or 445972.6.peg.758.
- -> Protein biosynthesis in the cytosol. Protein biosynthesis, encoded by 445972.6.peg.1035 and 445972.6.peg.105 and 445972.6.peg.118 and 445972.6.peg.1255 and 445972.6.peg.1278 and 445972.6.peg.1299 and 445972.6.peg.1844 and 445972.6.peg.2030 and 445972.6.peg.2102 and 445972.6.peg.2103 and 445972.6.peg.2157 and 445972.6.peg.2335 and 445972.6.peg.239 and 445972.6.peg.2393 and 445972.6.peg.2396 and 445972.6.peg.241 and 445972.6.peg.2412 and 445972.6.peg.242 and 445972.6.peg.2427 and 445972.6.peg.243 and 445972.6.peg.244 and 445972.6.peg.250 and 445972.6.peg.251 and 445972.6.peg.252 and 445972.6.peg.253 and 445972.6.peg.254 and 445972.6.peg.255 and 445972.6.peg.256 and 445972.6.peg.257 and 445972.6.peg.258 and 445972.6.peg.2588 and 445972.6.peg.2589 and 445972.6.peg.259 and 445972.6.peg.260 and 445972.6.peg.2604 and 445972.6.peg.2605 and 445972.6.peg.261 and 445972.6.peg.262 and 445972.6.peg.263 and 445972.6.peg.264 and 445972.6.peg.265 and 445972.6.peg.266 and 445972.6.peg.267 and 445972.6.peg.268 and 445972.6.peg.269 and 445972.6.peg.270 and 445972.6.peg.274 and 445972.6.peg.2949 and 445972.6.peg.2950 and 445972.6.peg.3001 and 445972.6.peg.3003 and 445972.6.peg.3181 and 445972.6.peg.3202 and 445972.6.peg.3210 and 445972.6.peg.3235 and 445972.6.peg.3236 and 445972.6.peg.3238 and 445972.6.peg.3242 and 445972.6.peg.3248 and 445972.6.peg.3342 and 445972.6.peg.3343 and 445972.6.peg.3350 and 445972.6.peg.3351 and 445972.6.peg.3502 and 445972.6.peg.37 and 445972.6.peg.38 and 445972.6.peg.3849 and 445972.6.peg.3851 and 445972.6.peg.761 and 445972.6.peg.778 and 445972.6.peg.997.
- -> RNA transcription in the cytosol. RNA transcription, encoded by 445972.6.peg.116 and 445972.6.peg.2315 and 445972.6.peg.240 and 445972.6.peg.2598 and 445972.6.peg.3027 and 445972.6.peg.35 and 445972.6.peg.3510 and 445972.6.peg.36 and 445972.6.peg.775.
Boundary reactions, cytosol, leaves the system: Sodium; cardiolipin (tetratetradecanoyl, n-C14:0); cardiolipin (tetrahexadecanoyl, n-C16:0); cardiolipin (tetraoctadecanoyl, n-C18:0); cardiolipin (14-methyl-pentadecanoyl, iso-C16); KDO(2)-lipid IV(A) with laurate; teichuronic acid (GlcA + GalNac, 45 repeating unit).
Boundary reactions, cytosol, both ways: 4,5-dihydroxy-2,3-pentanedione; Produced biomass; Peptidoglycan polymer (n-1 subunits); 5,6-Dimethylbenzimidazole.
Boundary reactions, extracellular space, both ways: 2-Oxobutanoate; 5-Fluorouracil; Acetate; Acetaldehyde; N-acetyl-D-galactosamine; N-acetyl-D-glucosamine; N-acetyl-D-mannosamine; N-acetylneuraminate; Adenosylcobalamin; L-alanine; L-alanyl-L-aspartate; L-alanyl-L-glutamine; L-alanyl-L-glutamate; L-alanylglycine; L-alanyl-L-histidine; L-alanyl-L-leucine; L-alanyl-L-threonine; Allantoin; L-arabinose; Arbutin; arsenite; arsenate; (R)-3-hydroxybutyrate; Butyrate; calcium(2+); Cob(I)alamin; Cob(II)alamin; Cadmium; cellobiose; L-cysteinylglycine; Chloride; Carbon dioxide; Co2+; chromate; cytosine; Cu2+; Dextrin; Gemcitabine; 2,2-Difluorodeoxyuridine; 2-deoxy-D-ribose; Ethanol; 5-Fluorocytosine; Fe2+; Fe3+; Folate; D-Fructose; Fumarate; D-Galactose; D-Galacturonate; D-glucose; L-glutamine; Glycyl-L-asparagine; Glycyl-L-aspartate; Gly-Cys; Glycyl-L-glutamine; Glycyl-L-glutamate; Glycylleucine; Glycyl-L-methionine; Glycylphenylalanine; Glycylproline; Glycyl-L-tyrosine; proton; Hydrogen; Water; Hydrogen sulfide; Hg2+; Hypoxanthine; L-isoleucine; Indole; Inosine; potassium; L-leucine; L-lysine; L-malate; Maltose; D-Mannose; D-Methionine; L-methionine; L-methionyl-L-alanine; L-Methionine Sulfoxide; magnesium; Mn2+; Sodium; Ammonium; NMN; Nitrite; O2; Lead; L-phenylalanine; hydrogenphosphate; (R)-Pantothenate; L-proline; Putrescine; Pyridoxal; Pyridoxine; Pyruvate; D-ribose; Riboflavin; Salicin; L-serine; sulfate; Spermidine; Succinate; Thiamin; Thymidine; Trehalose; L-tryptophan; D-Turanose; uracil; Uridine; L-valine; Xanthine; Zinc.

Subsystem: Exchange/demand reaction